filtered-Reactions.tbl (DriesClose/Validation-PaRMMoSaHN): xyloglucan degradation II (exoglucanase)
Organism: an organism or community that the file does not name
16 reactions and 1 gene.

1. glycosyl hydrolase family 35 protein, EC 3.2.1.23
   H2O + Lactose-6-phosphate => Phosphate + LACT  (cytosol)
   Genes: HFBJIN_06925

2. Lactose galactohydrolase, EC 3.2.1.23
   H2O + LACT => D-Glucose + Galactose  (cytosol)
   Genes: HFBJIN_06925
   KEGG R01100, R06114; MetaNetX MNXR101000

3. Lactose galactohydrolase, EC 3.2.1.23
   H2O + LACT => Galactose + ALPHA-D-GLUCOSE  (cytosol)
   Genes: HFBJIN_06925

4. Lactose galactohydrolase, EC 3.2.1.23
   H2O + LACT => beta D-Galactose + ALPHA-D-GLUCOSE  (cytosol)
   Genes: HFBJIN_06925

5. Lactase, EC 3.2.1.23
   H2O + LACT => beta-D-Glucose + beta D-Galactose  (cytosol)
   Genes: HFBJIN_06925

6. beta-D-Galactosyl-1,4-beta-D-glucosylceramide galactohydrolase, EC 3.2.1.23
   H2O + LacCer => beta D-Galactose + Glucocerebroside  (cytosol)
   Genes: HFBJIN_06925

7. 3-Ketolactose galactohydrolase, EC 3.2.1.23
   H2O + 3-Ketolactose => beta-D-Glucose + 3-Keto-beta-D-galactose  (cytosol)
   Genes: HFBJIN_06925
   KEGG R04783, R06144; MetaNetX MNXR109113

8. Gal-beta1->3GalNAc-beta1->4Gal-beta1->4Glc-beta1->1'Cer galactohydrolase, EC 3.2.1.23
   H2O + GA1 => Galactose + GA2  (cytosol)
   Genes: HFBJIN_06925
   KEGG R05112, R05994; MetaNetX MNXR109324

9. glycosyl hydrolase family 35 protein, EC 3.2.1.23
   H2O + GM1 <=> Galactose + GM2  (cytosol)
   Genes: HFBJIN_06925

10. beta-D-Galactosyl-1,4-beta-D-glucosylceramide galactohydrolase, EC 3.2.1.23
   H2O + LacCer => Galactose + Glucocerebroside  (cytosol)
   Genes: HFBJIN_06925
   KEGG R03355, R06099; MetaNetX MNXR108115

11. D-Galactosyl-N-acetyl-D-galactosaminyl-(N-acetylneuraminyl)-D- galactosyl-D-glucosylceramide galactohydrolase, EC 3.2.1.23
   H2O + GM1 => Galactose + GM2  (cytosol)
   Genes: HFBJIN_06925
   KEGG R04633, R06010; MetaNetX MNXR109012

12. R06099, EC 3.2.1.23
   H2O + LacCer => Glucocerebroside + alpha-D-Galactose  (cytosol)
   Genes: HFBJIN_06925

13. D-Galactosyl-N-acetyl-D-galactosaminyl-(N-acetylneuraminyl)-D- galactosyl-D-glucosylceramide galactohydrolase, EC 3.2.1.23
   H2O + GM1 => beta D-Galactose + GM2  (cytosol)
   Genes: HFBJIN_06925

14. D-Galactosyl-N-acetyl-D-galactosaminyl-(N-acetylneuraminyl)-D- galactosyl-D-glucosylceramide galactohydrolase, EC 3.2.1.23
   H2O + GM1 => GM2 + alpha-D-Galactose  (cytosol)
   Genes: HFBJIN_06925

15. Gal-beta1->3GalNAc-beta1->4Gal-beta1->4Glc-beta1->1'Cer galactohydrolase, EC 3.2.1.23
   H2O + GA1 => beta D-Galactose + GA2  (cytosol)
   Genes: HFBJIN_06925

16. Gal-beta1->3GalNAc-beta1->4Gal-beta1->4Glc-beta1->1'Cer galactohydrolase, EC 3.2.1.23
   H2O + GA1 => GA2 + alpha-D-Galactose  (cytosol)
   Genes: HFBJIN_06925